EMBL GEMs Treponema vincentii F0403: Cofactor and Prosthetic Group Biosynthesis
Organism: Treponema vincentii F0403
56 reactions and 35 genes.
The model file names no subsystems; reactions are grouped by the subsystem or pathway that their identifiers have in BiGG, VMH, KEGG or MetaCyc, so a group may be only a fragment of its pathway.

- Apoprotein + CoA -> Acyl carrier protein + H+ + Adenosine 3',5'-bisphosphate in the cytosol. Acyl-carrier protein synthase (EC 2.7.8.7), encoded by acpS.
- 4-amino-4-deoxychorismate -> 4-Aminobenzoate + H+ + Pyruvate in the cytosol. 4-aminobenzoate synthase (EC 4.1.3.38), encoded by mltG.
- 4-Aminobenzoate + 6-hydroxymethyl-dihydropterin pyrophosphate -> Dihydropteroate + Diphosphate in the cytosol. Dihydropteroate synthase (EC 2.5.1.15), encoded by folP.
- ATP + Dihydropteroate + L-Glutamate -> ADP + 7,8-Dihydrofolate + H+ + Phosphate in the cytosol. Dihydrofolate synthase (EC 6.3.2.17), encoded by WP_016518246.1.
- 7,8-Dihydrofolate + H+ + NADPH <-> NADP+ + 5,6,7,8-Tetrahydrofolate in the cytosol. Dihydrofolate reductase (EC 1.5.1.3), no gene assigned.
- Glyceraldehyde 3-phosphate + H+ + Pyruvate -> CO2 + 1-deoxy-D-xylulose 5-phosphate in the cytosol. 1-deoxy-D-xylulose 5-phosphate synthase (EC 2.2.1.7), encoded by dxs.
- 1-deoxy-D-xylulose 5-phosphate + H+ + NADPH -> 2-C-methyl-D-erythritol 4-phosphate + NADP+ in the cytosol. 1-deoxy-D-xylulose reductoisomerase (EC 1.1.1.267), encoded by dxr.
- 2-C-methyl-D-erythritol 4-phosphate + CTP + H+ -> 4-(cytidine 5'-diphospho)-2-C-methyl-D-erythritol + Diphosphate in the cytosol. 2-C-methyl-D-erythritol 4-phosphate cytidylyltransferase (EC 2.7.7.60), encoded by HMPREF1222_RS06190.
- 4-(cytidine 5'-diphospho)-2-C-methyl-D-erythritol + ATP -> 2-phospho-4-(cytidine 5'-diphospho)-2-C-methyl-D-erythritol + ADP + H+ in the cytosol. 4-(cytidine 5'-diphospho)-2-C-methyl-D-erythritol kinase (EC 2.7.1.148), encoded by ispE.
- 2-phospho-4-(cytidine 5'-diphospho)-2-C-methyl-D-erythritol -> 2-C-methyl-D-erythritol 2,4-cyclodiphosphate + CMP in the cytosol. 2-C-methyl-D-erythritol 2,4-cyclodiphosphate synthase (EC 4.6.1.12), encoded by ispF.
- 2-C-methyl-D-erythritol 2,4-cyclodiphosphate + NADH -> 1-hydroxy-2-methyl-2-(E)-butenyl 4-diphosphate + H2O + NAD+ in the cytosol. 2C-methyl-D-erythritol 2,4 cyclodiphosphate dehydratase, encoded by ispG.
- H+ + 1-hydroxy-2-methyl-2-(E)-butenyl 4-diphosphate + NADH -> Dimethylallyl diphosphate + H2O + NAD+ in the cytosol. 1-hydroxy-2-methyl-2-(E)-butenyl 4-diphosphate reductase (dmpp) (EC 1.17.1.2), encoded by HMPREF1222_RS05090.
- Dimethylallyl diphosphate + Isopentenyl diphosphate -> Geranyl diphosphate + Diphosphate in the cytosol. Dimethylallyltranstransferase (EC 2.5.1.1), encoded by HMPREF1222_RS02310.
- Geranyl diphosphate + Isopentenyl diphosphate -> Farnesyl diphosphate + Diphosphate in the cytosol. Geranyltranstransferase (EC 2.5.1.10), encoded by HMPREF1222_RS02310.
- Farnesyl diphosphate + 5 Isopentenyl diphosphate -> All-trans-Octaprenyl diphosphate + 5 Diphosphate in the cytosol. Octaprenyl pyrophosphate synthase (EC 2.5.1.90), encoded by HMPREF1222_RS02310.
- 1,4-Dihydroxy-2-naphthoate + H+ + All-trans-Octaprenyl diphosphate -> 2-Demethylmenaquinol 8 + CO2 + Diphosphate in the cytosol. 1,4-dihydroxy-2-naphthoate octaprenyltransferase (EC 2.5.1.74), no gene assigned.
- Farnesyl diphosphate + 8 Isopentenyl diphosphate -> 8 Diphosphate + Undecaprenyl diphosphate in the cytosol. Undecaprenyl diphosphate synthase (EC 2.5.1, 2.5.1.31, 2.5.1.), encoded by WP_016518173.1.
- H+ + 1-hydroxy-2-methyl-2-(E)-butenyl 4-diphosphate + NADH -> H2O + Isopentenyl diphosphate + NAD+ in the cytosol. 1-hydroxy-2-methyl-2-(E)-butenyl 4-diphosphate reductase (ipdp) (EC 1.17.1.2), encoded by HMPREF1222_RS05090.
- 1-deoxy-D-xylulose 5-phosphate + NAD+ + O-Phospho-4-hydroxy-L-threonine -> CO2 + H+ + 2 H2O + NADH + Pyridoxine 5'-phosphate + Phosphate in the cytosol. Pyridoxine 5'-phosphate synthase, no gene assigned.
- O2 + Pyridoxine 5'-phosphate -> Hydrogen peroxide + Pyridoxal 5'-phosphate in the cytosol. Pyridoxine 5'-phosphate oxidase (EC 1.4.3.5), encoded by HMPREF1222_RS07155.
- D-Alanine + Pyridoxal 5'-phosphate -> Pyridoxamine 5'-phosphate + Pyruvate in the cytosol. D-alanine transaminase, no gene assigned.
- H2O + O2 + Pyridoxamine 5'-phosphate -> Hydrogen peroxide + Ammonium + Pyridoxal 5'-phosphate in the cytosol. Pyridoxamine 5'-phosphate oxidase (EC 1.4.3.5), encoded by HMPREF1222_RS07155.
- 2-Demethylmenaquinone 8 + S-Adenosyl-L-methionine -> S-Adenosyl-L-homocysteine + H+ + Menaquinone 8 in the cytosol. S-adenosylmethione:2-demethylmenaquinone methyltransferase, encoded by WP_051122512.1.
- D-Erythrose 4-phosphate + H2O + NAD+ <-> 4-Phospho-D-erythronate + 2 H+ + NADH in the cytosol. Erythrose 4-phosphate dehydrogenase (EC 1.2.1.72), encoded by gap.
- 4-Phospho-D-erythronate + NAD+ <-> H+ + NADH + 2-Oxo-3-hydroxy-4-phosphobutanoate in the cytosol. Erythronate 4-phosphate (4per) dehydrogenase (EC 1.1.1.290), no gene assigned.
- L-Glutamate + 2-Oxo-3-hydroxy-4-phosphobutanoate <-> 2-Oxoglutarate + O-Phospho-4-hydroxy-L-threonine in the cytosol. O-Phospho-4-hydroxy-L-threonine:2-oxoglutarate aminotransferase (EC 2.6.1.52), no gene assigned.
- H2O + O-Phospho-4-hydroxy-L-threonine -> 4-Hydroxy-L-threonine + Phosphate in the cytosol. 4-Hydroxy-L-threonine synthase (EC 4.2.3.1), encoded by HMPREF1222_RS07140.
- 4-Hydroxy-L-threonine + ATP -> ADP + H+ + O-Phospho-4-hydroxy-L-threonine in the cytosol. 4-Hydroxy-L-threonine kinase (EC 2.7.1), no gene assigned.
- ATP + GDP -> AMP + H+ + Guanosine 3',5'-bis(diphosphate) in the cytosol. GDP diphosphokinase (EC 2.7.6.5), encoded by HMPREF1222_RS01565.
- H2O + Guanosine 3',5'-bis(diphosphate) -> GDP + Diphosphate in the cytosol. Guanosine-3',5'-bis(diphosphate) 3'-diphosphatase (EC 3.1.7.2), encoded by mazG or HMPREF1222_RS01565.
- Oxidized glutathione + H+ + NADPH <-> 2 Reduced glutathione + NADP+ in the cytosol. Glutathione oxidoreductase (EC 1.8.1.7), no gene assigned.
- GTP + H2O -> 2-Amino-4-hydroxy-6-(erythro-1,2,3-trihydroxypropyl)dihydropteridine triphosphate + Formate + H+ in the cytosol. GTP cyclohydrolase I (EC 3.5.4.16), no gene assigned.
- 2-Amino-4-hydroxy-6-(erythro-1,2,3-trihydroxypropyl)dihydropteridine triphosphate + H2O -> Dihydroneopterin monophosphate + H+ + Diphosphate in the cytosol. Dihydroneopterin triphosphate pyrophosphatase (EC 3.6.1.67), encoded by HMPREF1222_RS03775.
- Dihydroneopterin monophosphate + H2O -> Dihydroneopterin + Phosphate in the cytosol. Dihydroneopterin monophosphate dephosphorylase (EC 3.6.1.-), encoded by HMPREF1222_RS03775.
- Dihydroneopterin <-> 6-hydroxymethyl dihydropterin + Glycolaldehyde in the cytosol. Dihydroneopterin aldolase reversible (EC 4.1.2.25), no gene assigned.
- 6-hydroxymethyl dihydropterin + ATP -> 6-hydroxymethyl-dihydropterin pyrophosphate + AMP + H+ in the cytosol. 6-hydroxymethyl-dihydropterin pyrophosphokinase (EC 2.7.6.3), encoded by folK.
- ATP + GTP -> AMP + Guanosine 3'-diphosphate 5'-triphosphate + H+ in the cytosol. GTP diphosphokinase (EC 2.7.6.5), encoded by HMPREF1222_RS01565 or HMPREF1222_RS02685.
- Guanosine 3'-diphosphate 5'-triphosphate + H2O -> GTP + Diphosphate in the cytosol. Guanosine 3'-diphosphate 5'-triphosphate 3'-diphosphatase (EC 3.1.7.2), encoded by mazG or HMPREF1222_RS01565.
- 4-Methyl-5-(2-hydroxyethyl)-thiazole + ATP -> 4-Methyl-5-(2-phosphoethyl)-thiazole + ADP + H+ in the cytosol. Hydroxyethylthiazole kinase (EC 2.7.1.50), no gene assigned.
- 2-Methyl-4-amino-5-hydroxymethylpyrimidine diphosphate + 4-Methyl-5-(2-phosphoethyl)-thiazole + H+ -> Diphosphate + Thiamin monophosphate in the cytosol. Thiamine-phosphate diphosphorylase (EC 2.5.1.3), no gene assigned.
- ATP + Thiamin monophosphate -> ADP + Thiamine diphosphate in the cytosol. Thiamine-phosphate kinase (EC 2.7.4.16), no gene assigned.
- 4-Amino-5-hydroxymethyl-2-methylpyrimidine + ATP -> 4-Amino-2-methyl-5-phosphomethylpyrimidine + ADP + H+ in the cytosol. Hydroxymethylpyrimidine kinase (ATP) (EC 2.7.1.49), encoded by thiD.
- 4-Amino-2-methyl-5-phosphomethylpyrimidine + ATP -> 2-Methyl-4-amino-5-hydroxymethylpyrimidine diphosphate + ADP in the cytosol. Phosphomethylpyrimidine kinase (EC 2.7.4.7), encoded by thiD.
- 2-Methyl-4-amino-5-hydroxymethylpyrimidine diphosphate + H2O -> 4-Amino-2-methyl-5-phosphomethylpyrimidine + H+ + Phosphate in the cytosol. 2-Methyl-4-amino-5-hydroxymethylpyrimidine diphosphatase, encoded by HMPREF1222_RS01690.
- H2O + NAD+ -> AMP + 2 H+ + NMN in the cytosol. NAD diphosphatase (EC 3.6.1.9), encoded by ligA or nudC.
- ATP + H+ + NMN -> NAD+ + Diphosphate in the cytosol. Nicotinamide-nucleotide adenylyltransferase (EC 2.7.7.18), encoded by nadD.
- ATP + NAD+ -> ADP + H+ + NADP+ in the cytosol. NAD kinase (EC 2.7.1.23), encoded by HMPREF1222_RS01340.
- ATP + Deamino-NAD+ + Ammonium -> AMP + H+ + NAD+ + Diphosphate in the cytosol. NAD synthase (nh3) (EC 6.3.1.5), encoded by HMPREF1222_RS01045.
- H2O + Nicotinamide -> Nicotinate + Ammonium in the cytosol. Nicotinamidase (EC 3.5.1.19), encoded by HMPREF1222_RS04965.
- ATP + H2O + Nicotinate + 5-Phospho-alpha-D-ribose 1-diphosphate -> ADP + Nicotinate D-ribonucleotide + Phosphate + Diphosphate in the cytosol. Nicotinic acid mononucleotide pyrophosphorylase (EC 6.3.4.21), encoded by HMPREF1222_RS10320.
- O-Succinylbenzoyl-CoA -> CoA + 1,4-Dihydroxy-2-naphthoate in the cytosol. Naphthoate synthase (EC 4.1.3.36), no gene assigned.
- ATP + H+ + Pantetheine 4'-phosphate -> Dephospho-CoA + Diphosphate in the cytosol. Pantetheine-phosphate adenylyltransferase (EC 2.7.7.3), encoded by coaD.
- ATP + Dephospho-CoA -> ADP + CoA + H+ in the cytosol. Dephospho-CoA kinase (EC 2.7.1.24), encoded by coaE.
- ATP + Riboflavin -> ADP + FMN + H+ in the cytosol. Riboflavin kinase (EC 2.7.1.26), encoded by HMPREF1222_RS10465.
- ATP + FMN + H+ -> FAD + Diphosphate in the cytosol. FMN adenylyltransferase (EC 2.7.7.2), encoded by HMPREF1222_RS10465.
- ATP + N Ribosylnicotinamide C11H15N2O5 -> ADP + H+ + NMN in the cytosol. Ribosylnicotinamide kinase (EC 2.7.1.22), encoded by WP_016519532.1.

Genes: HMPREF1222_RS01690, HMPREF1222_RS07140, acpS, mltG, WP_051122512.1, ispE, WP_016518246.1, folP, HMPREF1222_RS02310, HMPREF1222_RS05090, HMPREF1222_RS03775, coaE, dxr, dxs, gap, HMPREF1222_RS10465, HMPREF1222_RS01565, mazG, HMPREF1222_RS02685, thiD, folK, ispG, ispF, HMPREF1222_RS06190, ligA, nudC, HMPREF1222_RS01340, HMPREF1222_RS01045, HMPREF1222_RS10320, nadD, HMPREF1222_RS04965, HMPREF1222_RS07155, coaD, WP_016519532.1, WP_016518173.1